One subsystem of AGORA 1.03 Bifidobacterium breve UCC2003 (NCIMB8807), a genome-scale metabolic model of Bifidobacterium breve UCC2003 (NCIMB8807): 143 reactions and 84 genes.

reaction | equation | compartment | EC | gene rule | PMID
S-Propane-1,2-diol facilitated transport | (S)-propane-1,2-diol [extracellular space] ⇌ (S)-propane-1,2-diol [cytosol] | several | - | - | -
4-aminobenzoic acid transport via proton symport | 4-Aminobenzoate [extracellular space] + H+ [extracellular space] → 4-Aminobenzoate [cytosol] + H+ [cytosol] | several | - | - | -
Acetaldehyde Reversible Transport | acetaldehyde [extracellular space] ⇌ acetaldehyde [cytosol] | several | - | - | -
N-acetylgalactosamine reversible transport via proton symport | N-acetyl-D-galactosamine [extracellular space] + H+ [extracellular space] ⇌ N-acetyl-D-galactosamine [cytosol] + H+ [cytosol] | several | - | - | -
acgam[c] transport via proton symport | N-acetyl-D-glucosamine [extracellular space] + H+ [extracellular space] ⇌ N-acetyl-D-glucosamine [cytosol] + H+ [cytosol] | several | - | - | -
N-Acetyl-D-glucosamine transport via PEP:Pyr PTS | N-acetyl-D-glucosamine [extracellular space] + Phosphoenolpyruvate [cytosol] → N-acetyl-D-glucosamine 6-phosphate(2-) [cytosol] + pyruvate [cytosol] | several | - | (326426.7.peg.2040 or 326426.7.peg.1897) and 326426.7.peg.202 and (326426.7.peg.2040 or 326426.7.peg.1897) | -
N-acetylneuraminic acid uptake via ABC transporter | N-acetylneuraminate [extracellular space] + ATP [cytosol] + H2O [cytosol] → N-acetylneuraminate [cytosol] + ADP [cytosol] + H+ [cytosol] + phosphate [cytosol] | several | - | - | -
Acetate Reversible Transport via Proton Symport | acetate [extracellular space] + H+ [extracellular space] ⇌ acetate [cytosol] + H+ [cytosol] | several | - | - | -
L-alanyl-L-aspartate transport via ABC system | L-alanyl-L-aspartate [extracellular space] + ATP [cytosol] + H2O [cytosol] → ADP [cytosol] + L-alanyl-L-aspartate [cytosol] + H+ [cytosol] + phosphate [cytosol] | several | - | (326426.7.peg.1314 or 326426.7.peg.623 or 326426.7.peg.325 or 326426.7.peg.1030) or 326426.7.peg.1965 or 326426.7.peg.1964 or 326426.7.peg.596 or 326426.7.peg.1966 | -
L-alanyl-L-glutamine transport via ABC system | L-alanyl-L-glutamine [extracellular space] + ATP [cytosol] + H2O [cytosol] → ADP [cytosol] + L-alanyl-L-glutamine [cytosol] + H+ [cytosol] + phosphate [cytosol] | several | - | (326426.7.peg.1314 or 326426.7.peg.623 or 326426.7.peg.325 or 326426.7.peg.1030) or 326426.7.peg.1965 or 326426.7.peg.1964 or 326426.7.peg.596 or 326426.7.peg.1966 | -
L-alanyl-L-glutamate transport via ABC system | L-alanyl-L-glutamate [extracellular space] + ATP [cytosol] + H2O [cytosol] → ADP [cytosol] + L-alanyl-L-glutamate [cytosol] + H+ [cytosol] + phosphate [cytosol] | several | - | (326426.7.peg.1314 or 326426.7.peg.623 or 326426.7.peg.325 or 326426.7.peg.1030) or 326426.7.peg.1965 or 326426.7.peg.1964 or 326426.7.peg.596 or 326426.7.peg.1966 | -
L-alanylglycine transport via ABC system | L-alanylglycine [extracellular space] + ATP [cytosol] + H2O [cytosol] → ADP [cytosol] + L-alanylglycine [cytosol] + H+ [cytosol] + phosphate [cytosol] | several | - | (326426.7.peg.1314 or 326426.7.peg.623 or 326426.7.peg.325 or 326426.7.peg.1030) or 326426.7.peg.1965 or 326426.7.peg.1964 or 326426.7.peg.596 or 326426.7.peg.1966 | -
L-alanyl-L-histidine transport via ABC system | L-alanyl-L-histidine [extracellular space] + ATP [cytosol] + H2O [cytosol] → ADP [cytosol] + L-alanyl-L-histidine [cytosol] + H+ [cytosol] + phosphate [cytosol] | several | - | (326426.7.peg.1314 or 326426.7.peg.623 or 326426.7.peg.325 or 326426.7.peg.1030) or 326426.7.peg.1965 or 326426.7.peg.1964 or 326426.7.peg.596 or 326426.7.peg.1966 | -
L-alanyl-L-leucine transport via ABC system | L-alanyl-L-leucine [extracellular space] + ATP [cytosol] + H2O [cytosol] → ADP [cytosol] + L-alanyl-L-leucine [cytosol] + H+ [cytosol] + phosphate [cytosol] | several | - | (326426.7.peg.1314 or 326426.7.peg.623 or 326426.7.peg.325 or 326426.7.peg.1030) or 326426.7.peg.1965 or 326426.7.peg.1964 or 326426.7.peg.596 or 326426.7.peg.1966 | -
L-alanyl-L-threonine transport via ABC system | L-alanyl-L-threonine [extracellular space] + ATP [cytosol] + H2O [cytosol] → ADP [cytosol] + L-alanyl-L-threonine [cytosol] + H+ [cytosol] + phosphate [cytosol] | several | - | (326426.7.peg.1314 or 326426.7.peg.623 or 326426.7.peg.325 or 326426.7.peg.1030) or 326426.7.peg.1965 or 326426.7.peg.1964 or 326426.7.peg.596 or 326426.7.peg.1966 | -
L-Alanine Reversible Transport via Proton Symport | L-alanine [extracellular space] + H+ [extracellular space] ⇌ L-alanine [cytosol] + H+ [cytosol] | several | - | - | -
arbutin transport via PEP:Pyr PTS | Arbutin [extracellular space] + Phosphoenolpyruvate [cytosol] → Arbutin 6-phosphate [cytosol] + pyruvate [cytosol] | several | - | 326426.7.peg.1728 and 326426.7.peg.202 and 326426.7.peg.1728 and 326426.7.peg.1728 | -
L-arabinose transport via ABC system | L-arabinose [extracellular space] + ATP [cytosol] + H2O [cytosol] → ADP [cytosol] + L-arabinose [cytosol] + H+ [cytosol] + phosphate [cytosol] | several | 3.6.3.17 | 326426.7.peg.2025 and (326426.7.peg.2022 or 326426.7.peg.39 or 326426.7.peg.36 or 326426.7.peg.2005 or 326426.7.peg.20 or 326426.7.peg.2020 or 326426.7.peg.41 or 326426.7.peg.2027 or 326426.7.peg.35 or 326426.7.peg.24) and (326426.7.peg.2003 or 326426.7.peg.2026 or 326426.7.peg.2018 or 326426.7.peg.32) | -
L-arabinose transport via proton symport | L-arabinose [extracellular space] + H+ [extracellular space] ⇌ L-arabinose [cytosol] + H+ [cytosol] | several | - | 326426.7.peg.468 or 326426.7.peg.472 | -
L-asparagine reversible transport via proton symport | L-asparagine [extracellular space] + H+ [extracellular space] ⇌ L-asparagine [cytosol] + H+ [cytosol] | several | - | - | -
L-aspartate reversible transport via proton symport | L-aspartate(1-) [extracellular space] + H+ [extracellular space] ⇌ L-aspartate(1-) [cytosol] + H+ [cytosol] | several | - | - | -
Biotin transport via ABC system | ATP [cytosol] + Biotin [extracellular space] + H2O [cytosol] → ADP [cytosol] + Biotin [cytosol] + H+ [cytosol] + phosphate [cytosol] | several | - | 326426.7.peg.1864 | -
Calcium transport via proton antiport, irreversible | calcium(2+) [extracellular space] + H+ [cytosol] → calcium(2+) [cytosol] + H+ [extracellular space] | several | - | - | -
cadmium transport out via ABC system | ATP [cytosol] + Cadmium [cytosol] + H2O [cytosol] → ADP [cytosol] + Cadmium [extracellular space] + H+ [cytosol] + phosphate [cytosol] | several | 3.6.3.3, 3.6.3.46 | 326426.7.peg.100 or 326426.7.peg.294 | -
cadmium transport out via antiport, reversible | Cadmium [cytosol] + H+ [extracellular space] + potassium [extracellular space] ⇌ Cadmium [extracellular space] + H+ [cytosol] + potassium [cytosol] | several | - | 326426.7.peg.1384 | -
potassium proton antiporter | H+ [extracellular space] + potassium [cytosol] ⇌ H+ [cytosol] + potassium [extracellular space] | several | - | 326426.7.peg.784 | -
Zinc transport out via antiport | H+ [extracellular space] + potassium [extracellular space] + Zinc [cytosol] ⇌ H+ [cytosol] + potassium [cytosol] + Zinc [extracellular space] | several | - | 326426.7.peg.1384 | -
zinc transport via ABC system | ATP [cytosol] + H2O [cytosol] + Zinc [extracellular space] → ADP [cytosol] + H+ [cytosol] + phosphate [cytosol] + Zinc [cytosol] | several | 3.6.3.5 | 326426.7.peg.831 and (326426.7.peg.832 or 326426.7.peg.645) and 326426.7.peg.830 | -
Cellobiose transport via ATP transporter | ATP [cytosol] + cellobiose [extracellular space] + H2O [cytosol] → ADP [cytosol] + cellobiose [cytosol] + H+ [cytosol] + phosphate [cytosol] | several | - | - | -
L-cysteinylglycine transport via ABC system | ATP [cytosol] + L-cysteinylglycine [extracellular space] + H2O [cytosol] → ADP [cytosol] + L-cysteinylglycine [cytosol] + H+ [cytosol] + phosphate [cytosol] | several | - | (326426.7.peg.1314 or 326426.7.peg.623 or 326426.7.peg.325 or 326426.7.peg.1030) or 326426.7.peg.1965 or 326426.7.peg.1964 or 326426.7.peg.596 or 326426.7.peg.1966 | -
Chitobiose transport via ABC system | ATP [cytosol] + N,N-diacetylchitobiose [extracellular space] + H2O [cytosol] → ADP [cytosol] + N,N-diacetylchitobiose [cytosol] + H+ [cytosol] + phosphate [cytosol] | several | - | - | -
CO2 Transporter via Diffusion | CO2 [extracellular space] ⇌ CO2 [cytosol] | several | - | - | -
cobalt transport in/out via permease (no H+) | Co2+ [cytosol] ⇌ Co2+ [extracellular space] | several | - | 326426.7.peg.1238 | -
L-cysteine reversible transport via proton symport | L-cysteine [extracellular space] + H+ [extracellular space] ⇌ L-cysteine [cytosol] + H+ [cytosol] | several | - | - | -
Fatty acid (dodecanoate) transport via facilitated irreversible diffusion | laurate [extracellular space] ⇌ laurate [cytosol] | several | - | - | -
Dextrin uptake via ABC transporter | ATP [cytosol] + Dextrin [extracellular space] + H2O [cytosol] → ADP [cytosol] + Dextrin [cytosol] + H+ [cytosol] + phosphate [cytosol] | several | - | - | -
Deoxyribose transport via ABC system | ATP [cytosol] + 2-deoxy-D-ribose [extracellular space] + H2O [cytosol] → ADP [cytosol] + 2-deoxy-D-ribose [cytosol] + H+ [cytosol] + phosphate [cytosol] | several | - | 326426.7.peg.1539 and 326426.7.peg.1540 and 326426.7.peg.1538 | -
Ethanol Reversible Transport | ethanol [extracellular space] ⇌ ethanol [cytosol] | several | - | - | -
iron (II) transport via ABC system | ATP [cytosol] + Fe2+ [extracellular space] + H2O [cytosol] → ADP [cytosol] + Fe2+ [cytosol] + H+ [cytosol] + phosphate [cytosol] | several | - | - | -
iron (III) transport via ABC system | ATP [cytosol] + Fe3+ [extracellular space] + H2O [cytosol] → ADP [cytosol] + Fe3+ [cytosol] + H+ [cytosol] + phosphate [cytosol] | several | 3.6.3.30 | - | -
formate transport in via proton symport | Formate [extracellular space] + H+ [extracellular space] ⇌ Formate [cytosol] + H+ [cytosol] | several | - | - | -
D-fructose transport via PEP:Pyr PTS | D-Fructose [extracellular space] + Phosphoenolpyruvate [cytosol] → D-Fructose 1-phosphate [cytosol] + pyruvate [cytosol] | several | - | 326426.7.peg.202 and (326426.7.peg.1500 or 326426.7.peg.1501) and 326426.7.peg.1501 and (326426.7.peg.1502 or 326426.7.peg.1501) | -
D-fructose transport in via proton symport reversible | D-Fructose [extracellular space] + H+ [extracellular space] ⇌ D-Fructose [cytosol] + H+ [cytosol] | several | - | - | -
L-fucose transport via proton symport (2 per proton) | 2 L-fucose [extracellular space] + H+ [extracellular space] ⇌ 2 L-fucose [cytosol] + H+ [cytosol] | several | - | - | -
Galactitol transport via PEP:Pyr PTS | galactitol [extracellular space] + Phosphoenolpyruvate [cytosol] → Galactitol 1-phosphate [cytosol] + pyruvate [cytosol] | several | - | 326426.7.peg.202 | -
D-galactose transport via ABC system | ATP [cytosol] + D-Galactose [extracellular space] + H2O [cytosol] → ADP [cytosol] + D-Galactose [cytosol] + H+ [cytosol] + phosphate [cytosol] | several | 3.6.3.17 | - | -
D-Galactose Transport via Proton Symport | D-Galactose [extracellular space] + 2 H+ [extracellular space] ⇌ D-Galactose [cytosol] + 2 H+ [cytosol] | several | - | 326426.7.peg.468 or 326426.7.peg.472 | -
D-glucosamine transport via PEP:Pyr PTS | D-Glucosamine [extracellular space] + Phosphoenolpyruvate [cytosol] → D-Glucosamine 6-phosphate [cytosol] + pyruvate [cytosol] | several | - | 326426.7.peg.202 | -
D-glucose transport via ABC system | ATP [cytosol] + D-glucose [extracellular space] + H2O [cytosol] → ADP [cytosol] + D-glucose [cytosol] + H+ [cytosol] + phosphate [cytosol] | several | 3.6.3.17 | 326426.7.peg.2025 and (326426.7.peg.2022 or 326426.7.peg.39 or 326426.7.peg.36 or 326426.7.peg.2005 or 326426.7.peg.20 or 326426.7.peg.2020 or 326426.7.peg.41 or 326426.7.peg.2027 or 326426.7.peg.35 or 326426.7.peg.24) and (326426.7.peg.2003 or 326426.7.peg.2026 or 326426.7.peg.2018 or 326426.7.peg.32) | -
D-glucose transport via PEP:Pyr PTS | D-glucose [extracellular space] + Phosphoenolpyruvate [cytosol] → D-Glucose 6-phosphate [cytosol] + pyruvate [cytosol] | several | - | (326426.7.peg.202) or (326426.7.peg.1898 and 326426.7.peg.1898) | -
L-glutamine reversible transport via proton symport | L-glutamine [extracellular space] + H+ [extracellular space] ⇌ L-glutamine [cytosol] + H+ [cytosol] | several | - | - | -
L-glutamate transport via proton symport, reversible | L-glutamate(1-) [extracellular space] + H+ [extracellular space] ⇌ L-glutamate(1-) [cytosol] + H+ [cytosol] | several | - | - | -
Glycyl-L-asparagine transport via ABC system | ATP [cytosol] + Glycyl-L-asparagine [extracellular space] + H2O [cytosol] → ADP [cytosol] + Glycyl-L-asparagine [cytosol] + H+ [cytosol] + phosphate [cytosol] | several | - | (326426.7.peg.1314 or 326426.7.peg.623 or 326426.7.peg.325 or 326426.7.peg.1030) or 326426.7.peg.1965 or 326426.7.peg.1964 or 326426.7.peg.596 or 326426.7.peg.1966 | -
Glycyl-L-aspartate transport via ABC system | ATP [cytosol] + Glycyl-L-aspartate [extracellular space] + H2O [cytosol] → ADP [cytosol] + Glycyl-L-aspartate [cytosol] + H+ [cytosol] + phosphate [cytosol] | several | - | (326426.7.peg.1314 or 326426.7.peg.623 or 326426.7.peg.325 or 326426.7.peg.1030) or 326426.7.peg.1965 or 326426.7.peg.1964 or 326426.7.peg.596 or 326426.7.peg.1966 | -
Gly-Cys ABC transporter | ATP [cytosol] + Gly-Cys [extracellular space] + H2O [cytosol] → ADP [cytosol] + Gly-Cys [cytosol] + H+ [cytosol] + phosphate [cytosol] | several | - | (326426.7.peg.1314 or 326426.7.peg.623 or 326426.7.peg.325 or 326426.7.peg.1030) or 326426.7.peg.1965 or 326426.7.peg.1964 or 326426.7.peg.596 or 326426.7.peg.1966 | -
Glycerol Transport via Channel | Glycerol [cytosol] ⇌ Glycerol [extracellular space] | several | - | 326426.7.peg.293 | -
Glycyl-L-glutamine transport via ABC system | ATP [cytosol] + Glycyl-L-glutamine [extracellular space] + H2O [cytosol] → ADP [cytosol] + Glycyl-L-glutamine [cytosol] + H+ [cytosol] + phosphate [cytosol] | several | - | (326426.7.peg.1314 or 326426.7.peg.623 or 326426.7.peg.325 or 326426.7.peg.1030) or 326426.7.peg.1965 or 326426.7.peg.1964 or 326426.7.peg.596 or 326426.7.peg.1966 | -
Glycyl-L-glutamate transport via ABC system | ATP [cytosol] + Glycyl-L-glutamate [extracellular space] + H2O [cytosol] → ADP [cytosol] + Glycyl-L-glutamate [cytosol] + H+ [cytosol] + phosphate [cytosol] | several | - | (326426.7.peg.1314 or 326426.7.peg.623 or 326426.7.peg.325 or 326426.7.peg.1030) or 326426.7.peg.1965 or 326426.7.peg.1964 or 326426.7.peg.596 or 326426.7.peg.1966 | -
Transport of Glycylleucine by the Apical Pept1 Amino Acid Transporters | Glycylleucine [extracellular space] + H+ [extracellular space] → Glycylleucine [cytosol] + H+ [cytosol] | several | - | (326426.7.peg.1314 or 326426.7.peg.623 or 326426.7.peg.325 or 326426.7.peg.1030) or 326426.7.peg.1965 or 326426.7.peg.1964 or 326426.7.peg.596 or 326426.7.peg.1966 | -
Glycyl-L-methionine transport via ABC system | ATP [cytosol] + Glycyl-L-methionine [extracellular space] + H2O [cytosol] → ADP [cytosol] + Glycyl-L-methionine [cytosol] + H+ [cytosol] + phosphate [cytosol] | several | - | (326426.7.peg.1314 or 326426.7.peg.623 or 326426.7.peg.325 or 326426.7.peg.1030) or 326426.7.peg.1965 or 326426.7.peg.1964 or 326426.7.peg.596 or 326426.7.peg.1966 | -
Glycyl-L-phenylalanine transport via ABC system | ATP [cytosol] + Glycylphenylalanine [extracellular space] + H2O [cytosol] → ADP [cytosol] + Glycylphenylalanine [cytosol] + H+ [cytosol] + phosphate [cytosol] | several | - | (326426.7.peg.1314 or 326426.7.peg.623 or 326426.7.peg.325 or 326426.7.peg.1030) or 326426.7.peg.1965 or 326426.7.peg.1964 or 326426.7.peg.596 or 326426.7.peg.1966 | -
Glycyl-L-proline transport via ABC system | ATP [cytosol] + Glycylproline [extracellular space] + H2O [cytosol] → ADP [cytosol] + Glycylproline [cytosol] + H+ [cytosol] + phosphate [cytosol] | several | - | (326426.7.peg.1314 or 326426.7.peg.623 or 326426.7.peg.325 or 326426.7.peg.1030) or 326426.7.peg.1965 or 326426.7.peg.1964 or 326426.7.peg.596 or 326426.7.peg.1966 | -
Glycyl-L-tyrosine transport via ABC system | ATP [cytosol] + Glycyl-L-tyrosine [extracellular space] + H2O [cytosol] → ADP [cytosol] + Glycyl-L-tyrosine [cytosol] + H+ [cytosol] + phosphate [cytosol] | several | - | (326426.7.peg.1314 or 326426.7.peg.623 or 326426.7.peg.325 or 326426.7.peg.1030) or 326426.7.peg.1965 or 326426.7.peg.1964 or 326426.7.peg.596 or 326426.7.peg.1966 | -
Glycine Reversible Transport via Proton Symport | Glycine [extracellular space] + H+ [extracellular space] ⇌ Glycine [cytosol] + H+ [cytosol] | several | - | - | -
H2O Transport via Diffusion | H2O [extracellular space] ⇌ H2O [cytosol] | several | - | - | -
Mercury (Hg+2) ABC transporter | ATP [cytosol] + H2O [cytosol] + Hg2+ [cytosol] → ADP [cytosol] + H+ [cytosol] + Hg2+ [extracellular space] + phosphate [cytosol] | several | - | 326426.7.peg.100 or 326426.7.peg.294 | -
L-histidine reversible transport via proton symport | H+ [extracellular space] + L-histidine [extracellular space] ⇌ H+ [cytosol] + L-histidine [cytosol] | several | - | - | -
Hypoxanthine Transport | Hypoxanthine [extracellular space] ⇌ Hypoxanthine [cytosol] | several | - | 326426.7.peg.1817 | -
L-isoleucine transport via ABC system | ATP [cytosol] + H2O [cytosol] + L-isoleucine [extracellular space] → ADP [cytosol] + H+ [cytosol] + L-isoleucine [cytosol] + phosphate [cytosol] | several | - | 326426.7.peg.1601 or 326426.7.peg.1599 or 326426.7.peg.1597 or 326426.7.peg.1598 or 326426.7.peg.1600 | -
L-isoleucine reversible transport via proton symport | H+ [extracellular space] + L-isoleucine [extracellular space] ⇌ H+ [cytosol] + L-isoleucine [cytosol] | several | - | 326426.7.peg.1093 | -
Inulin import through ABC transport system | ATP [cytosol] + H2O [cytosol] + Chicory inulin, 30 monosaccharide units (29 fru, 1 glc) on average [extracellular space] → ADP [cytosol] + H+ [cytosol] + Chicory inulin, 30 monosaccharide units (29 fru, 1 glc) on average [cytosol] + phosphate [cytosol] | several | - | - | -
lactose transport via ABC system (import) | ATP [cytosol] + H2O [cytosol] + Lactose [extracellular space] → ADP [cytosol] + H+ [cytosol] + Lactose [cytosol] + phosphate [cytosol] | several | - | 326426.7.peg.1252 | -
L-leucine transport via ABC system | ATP [cytosol] + H2O [cytosol] + L-leucine [extracellular space] → ADP [cytosol] + H+ [cytosol] + L-leucine [cytosol] + phosphate [cytosol] | several | - | 326426.7.peg.1601 or 326426.7.peg.1599 or 326426.7.peg.1597 or 326426.7.peg.1598 or 326426.7.peg.1600 | -
L-leucine reversible transport via proton symport | H+ [extracellular space] + L-leucine [extracellular space] ⇌ H+ [cytosol] + L-leucine [cytosol] | several | - | 326426.7.peg.1093 | -
L-lysine reversible transport via proton symport | H+ [extracellular space] + L-lysinium(1+) [extracellular space] ⇌ H+ [cytosol] + L-lysinium(1+) [cytosol] | several | - | - | -
L-Lactate Reversible Transport via Proton Symport | H+ [extracellular space] + (S)-lactate [extracellular space] ⇌ H+ [cytosol] + (S)-lactate [cytosol] | several | - | - | -
maltohexaose transport via ABC system | ATP [cytosol] + H2O [cytosol] + Maltohexaose [extracellular space] → ADP [cytosol] + H+ [cytosol] + Maltohexaose [cytosol] + phosphate [cytosol] | several | - | 326426.7.peg.2050 or 326426.7.peg.129 or 326426.7.peg.130 or 326426.7.peg.131 | -
Maltotriose transport via ABC system | ATP [cytosol] + H2O [cytosol] + maltotriose [extracellular space] → ADP [cytosol] + H+ [cytosol] + maltotriose [cytosol] + phosphate [cytosol] | several | 3.6.3 | 326426.7.peg.130 and 326426.7.peg.129 and 326426.7.peg.2050 and 326426.7.peg.131 | -
maltose transport via ABC system | ATP [cytosol] + H2O [cytosol] + Maltose [extracellular space] → ADP [cytosol] + H+ [cytosol] + Maltose [cytosol] + phosphate [cytosol] | several | 3.6.3.19 | 326426.7.peg.2050 or (326426.7.peg.1252) or (326426.7.peg.130 and 326426.7.peg.129 and 326426.7.peg.131) or (326426.7.peg.2025 and (326426.7.peg.2022 or 326426.7.peg.39 or 326426.7.peg.36 or 326426.7.peg.2005 or 326426.7.peg.20 or 326426.7.peg.2020 or 326426.7.peg.41 or 326426.7.peg.2027 or 326426.7.peg.35 or 326426.7.peg.24) and (326426.7.peg.2003 or 326426.7.peg.2026 or 326426.7.peg.2018 or 326426.7.peg.32)) | -
maltose transport via PEP:Pyr PTS | Maltose [extracellular space] + Phosphoenolpyruvate [cytosol] → Maltose 6-phosphate [cytosol] + pyruvate [cytosol] | several | - | 326426.7.peg.202 and 326426.7.peg.1898 and 326426.7.peg.1898 | -
mannotriose transport via ABC transporter | ATP [cytosol] + H2O [cytosol] + mannotriose (beta-1,4) [extracellular space] → ADP [cytosol] + H+ [cytosol] + mannotriose (beta-1,4) [cytosol] + phosphate [cytosol] | several | - | - | -
mannose transport via ABC transporter | ATP [cytosol] + H2O [cytosol] + D-Mannose [extracellular space] → ADP [cytosol] + H+ [cytosol] + D-Mannose [cytosol] + phosphate [cytosol] | several | - | - | -
D-mannose transport via PEP:Pyr PTS | D-Mannose [extracellular space] + Phosphoenolpyruvate [cytosol] → D-Mannose 6-phosphate [cytosol] + pyruvate [cytosol] | several | - | 326426.7.peg.202 | -
melibiose transport via ABC system (import) | ATP [cytosol] + H2O [cytosol] + Melibiose [extracellular space] → ADP [cytosol] + H+ [cytosol] + Melibiose [cytosol] + phosphate [cytosol] | several | - | - | -
L-methionyl-L-alanine transport via ABC system | ATP [cytosol] + H2O [cytosol] + L-methionyl-L-alanine [extracellular space] → ADP [cytosol] + H+ [cytosol] + L-methionyl-L-alanine [cytosol] + phosphate [cytosol] | several | - | (326426.7.peg.1314 or 326426.7.peg.623 or 326426.7.peg.325 or 326426.7.peg.1030) or 326426.7.peg.1965 or 326426.7.peg.1964 or 326426.7.peg.596 or 326426.7.peg.1966 | -
D-methionine transport via ABC system | ATP [cytosol] + H2O [cytosol] + D-Methionine [extracellular space] → ADP [cytosol] + H+ [cytosol] + D-Methionine [cytosol] + phosphate [cytosol] | several | - | 326426.7.peg.865 and 326426.7.peg.867 | -
L-methionine S-oxide transport via ABC system | ATP [cytosol] + H2O [cytosol] + L-Methionine Sulfoxide [extracellular space] → ADP [cytosol] + H+ [cytosol] + L-Methionine Sulfoxide [cytosol] + phosphate [cytosol] | several | - | 326426.7.peg.865 and 326426.7.peg.867 | -
L-methionine-S-oxide reductase, reversible | L-Methionine Sulfoxide + Reduced thioredoxin ⇌ H2O + L-methionine + Oxidized thioredoxin | cytosol | - | 326426.7.peg.90 | -
L-methionine R-oxide transport via ABC system | ATP [cytosol] + H2O [cytosol] + L-methionine-R-sulfoxide [extracellular space] → ADP [cytosol] + H+ [cytosol] + L-methionine-R-sulfoxide [cytosol] + phosphate [cytosol] | several | - | 326426.7.peg.865 and 326426.7.peg.867 | -
L-methionine transport via ABC system | ATP [cytosol] + H2O [cytosol] + L-methionine [extracellular space] → ADP [cytosol] + H+ [cytosol] + L-methionine [cytosol] + phosphate [cytosol] | several | - | 326426.7.peg.865 and 326426.7.peg.867 | -
Menaquinone secretion (menaquinone 7) | Menaquinone 7 [extracellular space] → Menaquinone 7 [cytosol] | several | - | - | -
mannitol transport via PEP:Pyr PTS | D-Mannitol [extracellular space] + Phosphoenolpyruvate [cytosol] → D-Mannitol 1-phosphate [cytosol] + pyruvate [cytosol] | several | - | 326426.7.peg.202 | -
manganese transport in via proton symport | H+ [extracellular space] + Mn2+ [extracellular space] → H+ [cytosol] + Mn2+ [cytosol] | several | - | 326426.7.peg.484 | -
Transport of Thf, Extracellular | 5-Methyltetrahydrofolate [cytosol] → 5-Methyltetrahydrofolate [extracellular space] | several | - | - | -
Nicotinic acid transport by proton symport reversible | H+ [cytosol] + Nicotinate [cytosol] ⇌ H+ [extracellular space] + Nicotinate [extracellular space] | several | - | - | -
Sodium Proton Antiporter (H:Na Is 1:1) | H+ [extracellular space] + Sodium [cytosol] ⇌ H+ [cytosol] + Sodium [extracellular space] | several | - | (326426.7.peg.2031) or 326426.7.peg.883 or 326426.7.peg.2031 | -
Transport of Ammonium ion | Ammonium [extracellular space] ⇌ Ammonium [cytosol] | several | - | 326426.7.peg.261 | -
O2 Transport (Diffusion) | O2 [extracellular space] ⇌ O2 [cytosol] | several | - | - | -
Fatty Acid Transport via Diffusion | octadecanoate (n-C18:0) [extracellular space] ⇌ octadecanoate (n-C18:0) [cytosol] | several | - | - | -
Lead (Pb+2) ABC transporter | ATP [cytosol] + H2O [cytosol] + Lead [cytosol] → ADP [cytosol] + H+ [cytosol] + Lead [extracellular space] + phosphate [cytosol] | several | - | 326426.7.peg.100 or 326426.7.peg.294 | -
L-phenylalanine reversible transport via proton symport | H+ [extracellular space] + L-phenylalanine [extracellular space] ⇌ H+ [cytosol] + L-phenylalanine [cytosol] | several | - | 326426.7.peg.2000 | -
phosphate transport via ABC system | ATP [cytosol] + H2O [cytosol] + phosphate [extracellular space] → ADP [cytosol] + H+ [cytosol] + 2 phosphate [cytosol] | several | 3.6.3.27 | 326426.7.peg.1818 and 326426.7.peg.1820 and 326426.7.peg.1819 and 326426.7.peg.1821 | -
Transport of Orthophosphate | H+ [extracellular space] + phosphate [extracellular space] ⇌ H+ [cytosol] + phosphate [cytosol] | several | - | 326426.7.peg.955 | -
Pantothenate transport via ECF transporter | ATP [cytosol] + H2O [cytosol] + (R)-Pantothenate [extracellular space] → ADP [cytosol] + H+ [cytosol] + phosphate [cytosol] + (R)-Pantothenate [cytosol] | several | - | - | -
Diphosphate export via proton symport | H+ [cytosol] + Diphosphate [cytosol] → H+ [extracellular space] + Diphosphate [extracellular space] | several | - | 326426.7.peg.955 | -
proline transporter | Sodium [extracellular space] + L-proline [extracellular space] ⇌ Sodium [cytosol] + L-proline [cytosol] | several | - | 326426.7.peg.61 | -
Putrescine-ABC transport | ATP [cytosol] + H2O [cytosol] + Putrescine [extracellular space] → ADP [cytosol] + H+ [cytosol] + phosphate [cytosol] + Putrescine [cytosol] | several | 3.6.3.31 | 326426.7.peg.172 | -
Transport of Pyridoxamine via Diffusion | Pyridoxamine [extracellular space] ⇌ Pyridoxamine [cytosol] | several | - | 326426.7.peg.873 | -
Transport of Pyridoxine via Diffusion | Pyridoxine [extracellular space] ⇌ Pyridoxine [cytosol] | several | - | 326426.7.peg.873 | -
Transport of Pyridoxal | Pyridoxal [extracellular space] ⇌ Pyridoxal [cytosol] | several | - | 326426.7.peg.873 | -
raffinose transport via ABC system (import) | ATP [cytosol] + H2O [cytosol] + Raffinose [extracellular space] → ADP [cytosol] + H+ [cytosol] + phosphate [cytosol] + Raffinose [cytosol] | several | - | - | -
riboflavin transport in via proton symport reversible | H+ [extracellular space] + Riboflavin [extracellular space] ⇌ H+ [cytosol] + Riboflavin [cytosol] | several | - | 326426.7.peg.1442 | -
salicin transport via PEP:Pyr PTS | Phosphoenolpyruvate [cytosol] + Salicin [extracellular space] → pyruvate [cytosol] + Salicin 6-phosphate [cytosol] | several | - | 326426.7.peg.1728 and 326426.7.peg.202 and 326426.7.peg.1728 and 326426.7.peg.1728 | -
D sorbitol transport via PEPPyr PTS | Phosphoenolpyruvate [cytosol] + D-glucitol [extracellular space] → pyruvate [cytosol] + D-Sorbitol 6-phosphate [cytosol] | several | - | 326426.7.peg.202 | -
L-serine reversible transport via proton symport | H+ [extracellular space] + L-serine [extracellular space] ⇌ H+ [cytosol] + L-serine [cytosol] | several | - | - | -
Siroheme transport via ABC system | ATP [cytosol] + H2O [cytosol] + Siroheme [extracellular space] → ADP [cytosol] + H+ [cytosol] + phosphate [cytosol] + Siroheme [cytosol] | several | - | - | -
spermidine transport via ABC system | ATP [cytosol] + H2O [cytosol] + Spermidine [extracellular space] → ADP [cytosol] + H+ [cytosol] + phosphate [cytosol] + Spermidine [cytosol] | several | 3.6.3.31 | 326426.7.peg.172 | -
stachyose transport via ABC system (import) | ATP [cytosol] + H2O [cytosol] + Stachyose [extracellular space] → ADP [cytosol] + H+ [cytosol] + phosphate [cytosol] + Stachyose [cytosol] | several | - | - | -
succinate transport via proton symport | H+ [extracellular space] + Succinate [extracellular space] ⇌ H+ [cytosol] + Succinate [cytosol] | several | - | - | -
sucrose transport via PEP:Pyr PTS | Phosphoenolpyruvate [cytosol] + Sucrose [extracellular space] → pyruvate [cytosol] + Sucrose 6-phosphate [cytosol] | several | - | 326426.7.peg.202 | -
Tetrahydrofolate secretion | 5,6,7,8-Tetrahydrofolate [cytosol] → 5,6,7,8-Tetrahydrofolate [extracellular space] | several | - | - | -
thiamine transport via ABC system | ATP [cytosol] + H2O [cytosol] + Thiamin [extracellular space] → ADP [cytosol] + H+ [cytosol] + phosphate [cytosol] + Thiamin [cytosol] | several | - | (326426.7.peg.749 and 326426.7.peg.748) or (326426.7.peg.393) | -
L-threonine reversible transport via proton symport | H+ [extracellular space] + L-threonine [extracellular space] ⇌ H+ [cytosol] + L-threonine [cytosol] | several | - | - | -
trehalose transport via PEP:Pyr PTS | Phosphoenolpyruvate [cytosol] + Trehalose [extracellular space] → pyruvate [cytosol] + alpha,alpha-Trehalose 6-phosphate [cytosol] | several | 2.7.1.69 | 326426.7.peg.202 | -
L-tryptophan reversible transport via proton symport | H+ [extracellular space] + L-tryptophan [extracellular space] ⇌ H+ [cytosol] + L-tryptophan [cytosol] | several | - | 326426.7.peg.2000 | -
thiosulfate transport via ABC system | ATP [cytosol] + H2O [cytosol] + thiosulfate(2-) [extracellular space] → ADP [cytosol] + H+ [cytosol] + phosphate [cytosol] + thiosulfate(2-) [cytosol] | several | 3.6.3.25 | 326426.7.peg.394 | -
Tetradecanoate (Transport) | tetradecanoate (n-C14:0) [extracellular space] ⇌ tetradecanoate (n-C14:0) [cytosol] | several | - | - | -
L-tyrosine reversible transport via proton symport | H+ [extracellular space] + L-tyrosine [extracellular space] ⇌ H+ [cytosol] + L-tyrosine [cytosol] | several | - | 326426.7.peg.2000 | -
L-valine transport via ABC system | ATP [cytosol] + H2O [cytosol] + L-valine [extracellular space] → ADP [cytosol] + H+ [cytosol] + phosphate [cytosol] + L-valine [cytosol] | several | - | 326426.7.peg.1601 or 326426.7.peg.1599 or 326426.7.peg.1597 or 326426.7.peg.1600 or 326426.7.peg.1598 | -
L-valine reversible transport via proton symport | H+ [extracellular space] + L-valine [extracellular space] ⇌ H+ [cytosol] + L-valine [cytosol] | several | - | 326426.7.peg.1093 | -
xanthine transport in via proton symport | H+ [extracellular space] + Xanthine [extracellular space] ⇌ H+ [cytosol] + Xanthine [cytosol] | several | - | 326426.7.peg.139 or 326426.7.peg.972 | -
D-Xylose Reversible Transport | aldehydo-D-xylose [extracellular space] ⇌ aldehydo-D-xylose [cytosol] | several | - | 326426.7.peg.468 or 326426.7.peg.472 | -
Major Facilitator(MFS) TCDB:2.A.1.14.6 | Chloride [extracellular space] ⇌ Chloride [cytosol] | several | - | 326426.7.peg.106 or 326426.7.peg.877 | -
Copper transport via ABC system | ATP [cytosol] + Cu2+ [extracellular space] + H2O [cytosol] → ADP [cytosol] + Cu2+ [cytosol] + H+ [cytosol] + phosphate [cytosol] | several | 3.6.3.4 | 326426.7.peg.100 or 326426.7.peg.294 | -
Copper export via ATPase | ATP [cytosol] + Cu2+ [cytosol] + H2O [cytosol] → ADP [cytosol] + Cu2+ [extracellular space] + H+ [cytosol] + phosphate [cytosol] | several | 3.6.3, 3.6.3.4 | 326426.7.peg.100 or 326426.7.peg.294 | -
Folate transport via proton simport | Folate [extracellular space] + H+ [extracellular space] ⇌ Folate [cytosol] + H+ [cytosol] | several | - | - | -
Folate secretion | Folate [cytosol] → Folate [extracellular space] | several | - | - | -
magnesium transport via ABC system | ATP [cytosol] + H2O [cytosol] + magnesium [extracellular space] → ADP [cytosol] + H+ [cytosol] + magnesium [cytosol] + phosphate [cytosol] | several | 3.6.3.2 | - | -
magnesium transport in/out via permease (no H+) | magnesium [cytosol] ⇌ magnesium [extracellular space] | several | - | 326426.7.peg.1238 | -
D-ribose transport out via ABC system | ATP [cytosol] + H2O [cytosol] + D-ribose [cytosol] → ADP [cytosol] + H+ [cytosol] + phosphate [cytosol] + D-ribose [extracellular space] | several | - | 326426.7.peg.1539 and 326426.7.peg.1540 and 326426.7.peg.1538 | -
D-ribose transport via ABC system | ATP [cytosol] + H2O [cytosol] + D-ribose [extracellular space] → ADP [cytosol] + H+ [cytosol] + phosphate [cytosol] + D-ribose [cytosol] | several | 3.6.3.17 | 326426.7.peg.1539 and 326426.7.peg.1540 and 326426.7.peg.1538 | -
sulfate transport in via proton symport | H+ [extracellular space] + sulfate [extracellular space] ⇌ H+ [cytosol] + sulfate [cytosol] | several | - | - | -
Active Transport | ATP [cytosol] + H2O [cytosol] + sulfate [cytosol] → ADP [cytosol] + H+ [cytosol] + phosphate [cytosol] + sulfate [extracellular space] | several | - | 326426.7.peg.394 | -

Subsystem: Transport, extracellular